Riboflavin metabolism in Megamonas hypermegale ART12/1
Subsystem of 657316.3 (emmamglass/PATHGENN), a genome-scale metabolic model of Megamonas hypermegale ART12/1. It holds 10 reactions and 19 genes.
The model file names no subsystems; reactions are grouped by the subsystem or pathway that their identifiers have in BiGG, VMH, KEGG or MetaCyc, so a group may be only a fragment of its pathway.
Identifiers like sfq:C7J90_06610 are KEGG genes, often of other species, which seem to stand in for this genome's matching genes.

- H2O + 5-Amino-6--5-phosphoribitylaminouracil → Phosphate + 4--1-D-Ribitylamino-5-aminouracil in the cytosol. 5-amino-6-(5-phosphoribitylamino)uracil phosphatase (EC 3.1.3.-, 3.1.3.104), encoded by sfq:C7J90_06610 or pdh:B9T62_26305 or trz:GWP43_13815 or vpn:A21D_02729 or vat:B7L28_00140 or tkr:C7K43_00800 or pll:I858_008085 or tey:GLW17_10380 or erm:EYR00_04730 or ebm:SG0102_09960.
- 3-4-dihydroxy-2-butanone4-phosphate + 4--1-D-Ribitylamino-5-aminouracil → 6-7-Dimethyl-8--1-D-ribityllumazine + 2 H2O + Phosphate + H+ in the cytosol. 5-amino-6-(D-ribitylamino)uracil butanedionetransferase (EC 2.5.1.78), encoded by mhg:MHY_17890.
- H+ + 2 6-7-Dimethyl-8--1-D-ribityllumazine → Riboflavin + 4--1-D-Ribitylamino-5-aminouracil in the cytosol. 6,7-Dimethyl-8-(1-D-ribityl)lumazine:6,7-dimethyl-8-(1-D-ribityl) (EC 2.5.1.9), encoded by mfun:GXM21_03000.
- Riboflavin + ATP ⇌ FMN + ADP in the cytosol. ATP:riboflavin 5'-phosphotransferase (EC 2.7.1.26), encoded by mfun:GXM21_01680 or sbr:SY1_23010.
- ATP + FMN → FAD + PPi in the cytosol. ATP:FMN adenylyltransferase (EC 2.7.7.2), encoded by mfun:GXM21_01680 or sbr:SY1_23010.
- H2O + FMN → Phosphate + H+ + Riboflavin in the cytosol. Fmn Hydrolase (EC 3.1.3.-, 3.1.3.102, 3.1.3.2), encoded by tbc:A0O31_01534 or lacs:H4075_15350 or erm:EYR00_04730 or ebm:SG0102_09960.
- D-Ribulose5-phosphate → Formate + H+ + 3-4-dihydroxy-2-butanone4-phosphate in the cytosol. 3,4-Dihydroxy-2-butanone 4-phosphate synthase (EC 4.1.99.12), encoded by mhg:MHY_17900.
- 3 H2O + GTP → 2,5-Diamino-6-(5'-phosphoribosylamino)-4-pyrimidineone + PPi + Formate + 3 H+ in the cytosol. GTP 7,8-8,9-dihydrolase (diphosphate-forming) (EC 3.5.4.25), encoded by mhg:MHY_17900 or arn:CGK93_10245.
- H2O + H+ + 2,5-Diamino-6-(5'-phosphoribosylamino)-4-pyrimidineone → 5-Amino-6--5-phosphoribosylaminouracil + NH3 in the cytosol. 2,5-Diamino-6-hydroxy-4-(5-phosphoribosylamino)-pyrimidine 2-aminohydrolase (EC 3.5.4.26), encoded by mhg:MHY_17920.
- NADP + 5-Amino-6--5-phosphoribitylaminouracil ⇌ NADPH + H+ + 5-Amino-6--5-phosphoribosylaminouracil in the cytosol. 5-Amino-6-(5-Phosphoribitylamino)Uracil:Nadp+ 1'-Oxidoreductase (EC 1.1.1.193), encoded by mhg:MHY_17920.

Genes: sfq:C7J90_06610, pdh:B9T62_26305, trz:GWP43_13815, vpn:A21D_02729, vat:B7L28_00140, tkr:C7K43_00800, pll:I858_008085, tey:GLW17_10380, erm:EYR00_04730, ebm:SG0102_09960, mhg:MHY_17890, mfun:GXM21_01680, sbr:SY1_23010, tbc:A0O31_01534, lacs:H4075_15350, mhg:MHY_17900, arn:CGK93_10245, mhg:MHY_17920, mfun:GXM21_03000